A KEGG organism pathway
Organism: Nocardioides sp. JQ2195 (Prokaryotes > Bacteria > Actinomycetota > Nocardioides)
Derived from the reference map by orthology, which does not show that the pathway is active here.
Only part of this genome's gene assignments is listed here.

Reaction sequence 1
1) UMP <=> UDP. ATP + UMP <=> ADP + UDP (R00158, EC 2.7.4.22). Catalysed by uridylate kinase: ncot_06155.
2) UDP <=> UTP. ATP + UDP <=> ADP + UTP (R00156, EC 2.7.4.6). Catalysed by nucleoside-diphosphate kinase: ndk (ncot_05260).
3) UTP => CTP. ATP + UTP + Ammonia <=> ADP + Orthophosphate + CTP (R00571, EC 6.3.4.2). Catalysed by CTP synthase: ncot_13600. Alternatively: ATP + UTP + L-Glutamine + H2O <=> ADP + Orthophosphate + CTP + L-Glutamate (R00573, EC 6.3.4.2). Catalysed by CTP synthase: ncot_13600.
4) CTP <=> CDP. ATP + CDP <=> ADP + CTP (R00570, EC 2.7.4.6). Catalysed by nucleoside-diphosphate kinase: ndk.

Reaction sequence 2
1) L-Glutamine => Carbamoyl phosphate. 2 ATP + L-Glutamine + HCO3- + H2O <=> 2 ADP + Orthophosphate + L-Glutamate + Carbamoyl phosphate (R00575, EC 6.3.5.5). Catalysed by carbamoyl-phosphate synthase large subunit: carB (ncot_09885); carbamoyl-phosphate synthase small subunit: carA (ncot_09890).
2) Carbamoyl phosphate => N-Carbamoyl-L-aspartate. Carbamoyl phosphate + L-Aspartate <=> Orthophosphate + N-Carbamoyl-L-aspartate (R01397, EC 2.1.3.2). Catalysed by aspartate carbamoyltransferase catalytic subunit: ncot_09900.
3) N-Carbamoyl-L-aspartate <=> (S)-Dihydroorotate. (S)-Dihydroorotate + H2O <=> N-Carbamoyl-L-aspartate (R01993, EC 3.5.2.3). Catalysed by dihydroorotase: ncot_09895.
4) (S)-Dihydroorotate <=> Orotate. (S)-Dihydroorotate + Quinone <=> Orotate + Hydroquinone (R01868, EC 1.3.5.2). Catalysed by dihydroorotate dehydrogenase: ncot_09880. Alternatively: (S)-Dihydroorotate + NAD+ <=> Orotate + H+ + NADH (R01869, EC 1.3.1.14). Catalysed by dihydroorotate dehydrogenase electron transfer subunit: ncot_09875; dihydroorotate dehydrogenase (NAD+) catalytic subunit: ncot_09870.
5) Orotate + 5-Phospho-alpha-D-ribose 1-diphosphate <=> Orotidine 5'-phosphate. Orotidine 5'-phosphate + Diphosphate <=> Orotate + 5-Phospho-alpha-D-ribose 1-diphosphate (R01870, EC 2.4.2.10). Catalysed by orotate phosphoribosyltransferase: pyrE (ncot_05860).
6) Orotidine 5'-phosphate => UMP. Orotidine 5'-phosphate <=> UMP + CO2 (R00965, EC 4.1.1.23). Catalysed by orotidine-5'-phosphate decarboxylase: pyrF (ncot_09865).

Reaction sequence 3
1) UDP => dUDP. dUDP + Thioredoxin disulfide + H2O <=> Thioredoxin + UDP (R02018, EC 1.17.4.1). Catalysed by ribonucleoside-diphosphate reductase alpha chain: ncot_16225.
2) dUDP <=> dUTP. ATP + dUDP <=> ADP + dUTP (R02331, EC 2.7.4.6). Catalysed by nucleoside-diphosphate kinase: ndk.
3) dUTP => dUMP. dUTP + H2O <=> dUMP + Diphosphate (R02100, EC 3.6.1.23). Catalysed by dUTP diphosphatase: dut (ncot_07475).
4) dUMP => dTMP. dUMP + 5,10-Methylenetetrahydrofolate <=> Dihydrofolate + dTMP (R02101, EC 2.1.1.45). Catalysed by thymidylate synthase: ncot_10835.
5) dTMP => dTDP. ATP + dTMP <=> ADP + dTDP (R02094, EC 2.7.4.9). Catalysed by dTMP kinase: tmk (ncot_17720).
6) dTDP <=> dTTP. ATP + dTDP <=> ADP + dTTP (R02093, EC 2.7.4.6). Catalysed by nucleoside-diphosphate kinase: ndk.

Reaction sequence 4
1) ADP => dADP. dADP + Thioredoxin disulfide + H2O <=> Thioredoxin + ADP (R02017, EC 1.17.4.1). Catalysed by ribonucleoside-diphosphate reductase alpha chain: ncot_16225.
2) dADP => dATP. ATP + dADP <=> ADP + dATP (R01137, EC 2.7.4.6). Catalysed by nucleoside-diphosphate kinase: ndk.
3) New starting compound: GDP => dGDP. dGDP + Thioredoxin disulfide + H2O <=> GDP + Thioredoxin (R02019, EC 1.17.4.1). Catalysed by ribonucleoside-diphosphate reductase alpha chain: ncot_16225.
4) dGDP => dGTP. ATP + dGDP <=> ADP + dGTP (R01857, EC 2.7.4.6). Catalysed by nucleoside-diphosphate kinase: ndk.
5) New starting compound: CDP => dCDP. dCDP + Thioredoxin disulfide + H2O <=> Thioredoxin + CDP (R02024, EC 1.17.4.1). Catalysed by ribonucleoside-diphosphate reductase alpha chain: ncot_16225.
6) dCDP <=> dCTP. ATP + dCDP <=> ADP + dCTP (R02326, EC 2.7.4.6). Catalysed by nucleoside-diphosphate kinase: ndk.
7) New starting compound: UDP => dUDP. Reaction R02018 (ncot_16225), as in step 1 of reaction sequence 3.
8) dUDP <=> dUTP. Reaction R02331 (ndk), as in step 2 of reaction sequence 3.

Further reactions
  3-Ureidopropionate => beta-Alanine. 3-Ureidopropionate + H2O <=> beta-Alanine + CO2 + Ammonia (R00905, EC 3.5.1.6). Catalysed by beta-ureidopropionase / N-carbamoyl-L-amino-acid hydrolase: ncot_01260.
  (R)-3-Ureidoisobutyrate => (R)-3-Amino-2-methylpropanoate. (R)-3-Ureidoisobutyrate + H2O <=> (R)-3-Amino-2-methylpropanoate + CO2 + Ammonia (R04666, EC 3.5.1.6). Catalysed by beta-ureidopropionase / N-carbamoyl-L-amino-acid hydrolase: ncot_01260.
  Uracil => UMP. UMP + Diphosphate <=> Uracil + 5-Phospho-alpha-D-ribose 1-diphosphate (R00966, EC 2.4.2.9). Catalysed by uracil phosphoribosyltransferase: upp (ncot_18190); pyrimidine operon attenuation protein / uracil phosphoribosyltransferase: pyrR (ncot_09905).
  Barbiturate <=> 3-Oxo-3-ureidopropanoate. Barbiturate + H2O <=> 3-Oxo-3-ureidopropanoate (R02139, EC 3.5.2.1). Catalysed by barbiturase: ncot_14205.
  5-Methylbarbiturate <=> 3-Oxo-3-ureidoisobutyrate. 5-Methylbarbiturate + H2O <=> 3-Oxo-3-ureidoisobutyrate (R10777, EC 3.5.2.1). Catalysed by barbiturase: ncot_14205.
  dUMP => dUDP. ATP + dUMP <=> ADP + dUDP (R02098, EC 2.7.4.9). Catalysed by dTMP kinase: tmk.
  Deoxyuridine => dUMP. ATP + Deoxyuridine <=> ADP + dUMP (R02099, EC 2.7.1.21). Catalysed by thymidine kinase: ncot_07415.
  Deoxyuridine <=> Uracil. Deoxyuridine + Orthophosphate <=> Uracil + 2-Deoxy-D-ribose 1-phosphate (R02484, EC 2.4.2.4). Catalysed by thymidine phosphorylase: ncot_04175.
  Thymidine => dTMP. ATP + Thymidine <=> ADP + dTMP (R01567, EC 2.7.1.21). Catalysed by thymidine kinase: ncot_07415.
  Thymidine <=> Thymine + 2-Deoxy-D-ribose 1-phosphate. Thymidine + Orthophosphate <=> Thymine + 2-Deoxy-D-ribose 1-phosphate (R01570, EC 2.4.2.4). Catalysed by thymidine phosphorylase: ncot_04175.
  dTTP => dTMP. dTTP + H2O <=> dTMP + Diphosphate (R11323, EC 3.6.1.-). Catalysed by nucleoside triphosphate pyrophosphatase: ncot_04345.
  UTP => UMP. UTP + H2O <=> UMP + Diphosphate (R00662, EC 3.6.1.-). Catalysed by nucleoside triphosphate pyrophosphatase: ncot_04345.
  CTP => CMP. CTP + H2O <=> CMP + Diphosphate (R00515, EC 3.6.1.-). Catalysed by nucleoside triphosphate pyrophosphatase: ncot_04345.
  CMP <=> CDP. ATP + CMP <=> ADP + CDP (R00512, EC 2.7.4.25). Catalysed by CMP/dCMP kinase: ncot_13535.
  dCMP <=> dCDP. ATP + dCMP <=> ADP + dCDP (R01665, EC 2.7.4.25). Catalysed by CMP/dCMP kinase: ncot_13535.
  2'-Deoxy-5-hydroxymethylcytidine-5'-diphosphate => 2'-Deoxy-5-hydroxymethylcytidine-5'-triphosphate. 2'-Deoxy-5-hydroxymethylcytidine-5'-diphosphate + ATP <=> 2'-Deoxy-5-hydroxymethylcytidine-5'-triphosphate + ADP (R00139, EC 2.7.4.6). Catalysed by nucleoside-diphosphate kinase: ndk.
  Deoxycytidine => Deoxyuridine. Deoxycytidine + H2O <=> Deoxyuridine + Ammonia (R02485, EC 3.5.4.5). Catalysed by cytidine deaminase: ncot_04170.
  dCTP => dUTP. dCTP + H2O <=> dUTP + Ammonia (R02325, EC 3.5.4.13). Catalysed by dCTP deaminase: ncot_01130.
  Cytidine => Uridine. Cytidine + H2O <=> Uridine + Ammonia (R01878, EC 3.5.4.5). Catalysed by cytidine deaminase: ncot_04170.

Name of this pathway: Pyrimidine metabolism - Nocardioides sp. JQ2195
KEGG pathway noca00240
Class: Metabolism > Nucleotide metabolism

Modules complete in this genome
  Pyrimidine ribonucleotide biosynthesis, UMP => UDP/UTP,CDP/CTP (M00052)
